One subsystem of Path2Models BMID000000142236, a genome-scale metabolic model of Listeria monocytogenes serotype 7 str. SLCC2482: 21 reactions and 12 genes.
The model assigns no subsystems; reactions are grouped by the KEGG pathway of their KEGG reaction, so a group may be only a fragment of its pathway. Arrows are two-way because the pipeline did not curate directions.

1. 5,10-Methylenetetrahydrofolate:dUMP C-methyltransferase, EC 2.1.1.45
   (6R)-5,10-methylenetetrahydrofolate + dUMP <=> dTMP + dihydrofolate(2-)  (intracellular)
   Genes: LMOSLCC2482_1936
   KEGG R02101

2. 5,6,7,8-tetrahydrofolate:NAD+ oxidoreductase, EC 1.5.1.3
   H(+) + NADH(2-) + dihydrofolate(2-) <=> (6S)-5,6,7,8-tetrahydrofolate + NAD(+)  (intracellular)
   Genes: LMOSLCC2482_1935
   KEGG R00936

3. dihydrofolate:NAD+ oxidoreductase, EC 1.5.1.3
   H(+) + NADH(2-) + folate <=> dihydrofolate(2-) + NAD(+)  (intracellular)
   Genes: LMOSLCC2482_1935
   KEGG R02235

4. 5,6,7,8-tetrahydrofolate:NADP+ oxidoreductase, EC 1.5.1.3
   H(+) + dihydrofolate(2-) + NADPH <=> NADP(+) + (6S)-5,6,7,8-tetrahydrofolate  (intracellular)
   Genes: LMOSLCC2482_1935
   KEGG R00939

5. dihydrofolate:NADP+ oxidoreductase, EC 1.5.1.3
   H(+) + NADPH + folate <=> dihydrofolate(2-) + NADP(+)  (intracellular)
   Genes: LMOSLCC2482_1935
   KEGG R02236

6. 5,10-methylenetetrahydrofolate:NADP+ oxidoreductase, EC 1.5.1.5
   (6R)-5,10-methylenetetrahydrofolate + NADP(+) <=> (6R)-5,10-methenyltetrahydrofolate + NADPH  (intracellular)
   Genes: LMOSLCC2482_1412
   KEGG R01220

7. R04326, EC 2.1.2.2
   H2O + N(1)-(5-phospho-D-ribosyl)glycinamide(1-) + (6R)-5,10-methenyltetrahydrofolate <=> 2 H(+) + N(2)-formyl-N(1)-(5-phospho-D-ribosyl)glycinamide(2-) + (6S)-5,6,7,8-tetrahydrofolate  (intracellular)
   Genes: LMOSLCC2482_1827
   KEGG R04326

8. 10-Formyltetrahydrofolate:5'-phosphoribosylglycinamide formyltransferase, EC 2.1.2.2
   H(+) + N(2)-formyl-N(1)-(5-phospho-D-ribosyl)glycinamide(2-) + (6S)-5,6,7,8-tetrahydrofolate <=> 10-formyltetrahydrofolate(2-) + N(1)-(5-phospho-D-ribosyl)glycinamide(1-)  (intracellular)
   Genes: LMOSLCC2482_1827 or LMOSLCC2482_1826 or LMOSLCC2482_1938
   KEGG R04325

9. 10-Formyltetrahydrofolate:5'-phosphoribosyl-5-amino-4-imidazolecarboxamide formyltransferase, EC 2.1.2.3
   10-formyltetrahydrofolate(2-) + 5-amino-1-(5-phospho-D-ribosyl)imidazole-4-carboxamide(2-) <=> 5-formamido-1-(5-phospho-D-ribosyl)imidazole-4-carboxamide(2-) + (6S)-5,6,7,8-tetrahydrofolate  (intracellular)
   Genes: LMOSLCC2482_1826 or LMOSLCC2482_1827 or LMOSLCC2482_1938
   KEGG R04560

10. 5,10-Methylenetetrahydrofolate:glycine hydroxymethyltransferase, EC 2.1.2.1
   (6R)-5,10-methylenetetrahydrofolate + H2O + glycine <=> L-serine + (6S)-5,6,7,8-tetrahydrofolate  (intracellular)
   Genes: LMOSLCC2482_2543 or LMOSLCC2482_1400
   KEGG R00945

11. S-aminomethyldihydrolipoylprotein:(6S)-tetrahydrofolate aminomethyltransferase (ammonia-forming), EC 2.1.2.10
   NH4(+) + dihydrolipoylprotein + (6R)-5,10-methylenetetrahydrofolate <=> (6S)-5,6,7,8-tetrahydrofolate + S(8)-aminomethyldihydrolipoylprotein  (intracellular)
   Genes: LMOSLCC2482_1400 or LMOSLCC2482_2543
   KEGG R04125

12. 10-Formyltetrahydrofolate:L-methionyl-tRNA N-formyltransferase, EC 2.1.2.9
   (6S)-5,6,7,8-tetrahydrofolate + N-formylmethionyl-tRNA(fMet) <=> 10-formyltetrahydrofolate(2-) + Met-tRNA(Met)  (intracellular)
   Genes: LMOSLCC2482_1885
   KEGG R03940

13. 5,10-Methenyltetrahydrofolate 5-hydrolase (decyclizing), EC 3.5.4.9, 6.3.4.3
   H2O + (6R)-5,10-methenyltetrahydrofolate <=> H(+) + 10-formyltetrahydrofolate(2-)  (intracellular)
   Genes: LMOSLCC2482_1412
   KEGG R01655

14. Formate:tetrahydrofolate ligase (ADP-forming), EC 3.5.4.9, 6.3.4.3
   ATP + formate + (6S)-5,6,7,8-tetrahydrofolate <=> 10-formyltetrahydrofolate(2-) + ADP + phosphate  (intracellular)
   Genes: LMOSLCC2482_1938 or LMOSLCC2482_1826 or LMOSLCC2482_1827
   KEGG R00943

15. 5,6,7,8-tetrahydrofolate:NAD+ oxidoreductase, EC 1.5.1.3
   2 H(+) + 2 NADH(2-) + folate <=> (6S)-5,6,7,8-tetrahydrofolate + 2 NAD(+)  (intracellular)
   Genes: LMOSLCC2482_1935
   KEGG R00937

16. 5,10-methylenetetrahydrofolate:NAD+ oxidoreductase, EC 1.5.1.15, 1.5.1.5
   (6R)-5,10-methylenetetrahydrofolate + NAD(+) <=> NADH(2-) + (6R)-5,10-methenyltetrahydrofolate  (intracellular)
   Genes: LMOSLCC2482_1412
   KEGG R01218

17. 5-Formyltetrahydrofolate cyclo-ligase (ADP-forming), EC 6.3.3.2
   H(+) + ATP + 5-Formyltetrahydrofolate <=> H(+) + (6R)-5,10-methenyltetrahydrofolate + ADP + phosphate  (intracellular)
   Genes: LMOSLCC2482_1388
   KEGG R02301

18. S-Aminomethyldihydrolipoylprotein:(6S)-tetrahydrofolate aminomethyltransferase (ammonia-forming), EC 2.1.2.10
   H2O + (6R)-5,10-methenyltetrahydrofolate <=> H(+) + 5-Formyltetrahydrofolate  (intracellular)
   Genes: LMOSLCC2482_1400
   KEGG R02300

19. 5,6,7,8-tetrahydrofolate:NADP+ oxidoreductase, EC 1.5.1.3
   2 H(+) + 2 NADPH + folate <=> 2 NADP(+) + (6S)-5,6,7,8-tetrahydrofolate  (intracellular)
   Genes: LMOSLCC2482_1935
   KEGG R00940

20. 5-Methyltetrahydrofolate:L-homocysteine S-methyltransferase, EC 2.1.1.13, 2.1.1.14
   L-methionine zwitterion + (6S)-5,6,7,8-tetrahydrofolate <=> homocysteine zwitterion + 5-methyltetrahydrofolate(2-)  (intracellular)
   Genes: LMOSLCC2482_1742 or LMOSLCC2482_1745
   KEGG R00946

21. 5,10-Methylenetetrahydrofolate:D-alanine 2-hydroxymethyltransferase, EC 2.1.2.7
   D-alanine zwitterion + (6R)-5,10-methylenetetrahydrofolate + H2O <=> 2-methylserine zwitterion + (6S)-5,6,7,8-tetrahydrofolate  (intracellular)
   Genes: LMOSLCC2482_1400 or LMOSLCC2482_2543
   KEGG R01225

Genes: LMOSLCC2482_1827, LMOSLCC2482_1826, LMOSLCC2482_1938, LMOSLCC2482_1936, LMOSLCC2482_2543, LMOSLCC2482_1400, LMOSLCC2482_1935, LMOSLCC2482_1412, LMOSLCC2482_1388, LMOSLCC2482_1885, LMOSLCC2482_1742, LMOSLCC2482_1745

Subsystem: One carbon pool by folate